One subsystem of Path2Models BMID000000141886, a genome-scale metabolic model of Streptosporangium roseum (strain ATCC 12428 / DSM 43021 / JCM 3005 / NI 9100): 1 reaction and 2 genes.
The model assigns no subsystems; reactions are grouped by the KEGG pathway of their KEGG reaction, so a group may be only a fragment of its pathway. Arrows are two-way because the pipeline did not curate directions.

1. 1-Acyl-glycerone-3-phosphate:long-chain-alcohol O-3-phospho-2-oxopropanyltransferase, EC 2.5.1.26
   1-acylglycerone 3-phosphate + fatty alcohol <-> Long-chain acid anion + O-alkylglycerone phosphate  (intracellular)
   Genes: Sros_4360 or Sros_6682

Subsystem: Ether lipid metabolism